Cardiolipin Biosynthesis CL(i-15:0/a-17:0/i-18:0/19:0) (PW374908)

Organism: Homo sapiens
Category: Metabolic

Summary:
Cardiolipin (CL) is an important component of the inner mitochondrial membrane where it constitutes about 20% of the total lipid composition. It is essential for the optimal function of numerous enzymes that are involved in mitochondrial energy metabolism (Wikipedia). Cardiolipin biosynthesis occurs mainly in the mitochondria, but there also exists an alternative synthesis route for CDP-diacylglycerol that takes place in the endoplasmic reticulum. This second route may supplement this pathway. All membrane-localized enzymes are coloured dark green in the image. First, dihydroxyacetone phosphate (or glycerone phosphate) from glycolysis is used by the cytosolic enzyme glycerol-3-phosphate dehydrogenase [NAD(+)] to synthesize sn-glycerol 3-phosphate. Second, the mitochondrial outer membrane enzyme glycerol-3-phosphate acyltransferase esterifies an acyl-group to the sn-1 position of sn-glycerol 3-phosphate to form 1-acyl-sn-glycerol 3-phosphate (lysophosphatidic acid or LPA). Third, the enzyme 1-acyl-sn-glycerol-3-phosphate acyltransferase converts LPA into phosphatidic acid (PA or 1,2-diacyl-sn-glycerol 3-phosphate) by esterifying an acyl-group to the sn-2 position of the glycerol backbone. PA is then transferred to the inner mitochondrial membrane to continue cardiolipin synthesis. Fourth, magnesium-dependent phosphatidate cytidylyltransferase catalyzes the conversion of PA into CDP-diacylglycerol. Fifth, CDP-diacylglycerol--glycerol-3-phosphate 3-phosphatidyltransferase synthesizes phosphatidylglycerophosphate (PGP). Sixth, phosphatidylglycerophosphatase and protein-tyrosine phosphatase dephosphorylates PGP to form phosphatidylglycerol (PG). Last, cardiolipin synthase catalyzes the synthesis of cardiolipin by transferring a phosphatidyl group from a second CDP-diacylglycerol to PG. It requires a divalent metal cation cofactor.

Reactions among these elements:
1. Dihydroxyacetone phosphate + NADH => Glycerol 3-phosphate + NAD; catalyst: Glycerol-3-phosphate dehydrogenase [NAD(+)], cytoplasmic (GPD1)
2. Isopentadecanoyl-CoA + Glycerol 3-phosphate => Coenzyme A + LysoPA(i-15:0/0:0); catalyst: Glycerol-3-phosphate acyltransferase

Proteins:
Glycerol-3-phosphate dehydrogenase [NAD(+)], cytoplasmic (GPD1, P21695); 1-Acyl-sn-glycerol-3-phosphate acyltransferase epsilon (AGPAT5, Q9NUQ2); Phosphatidate cytidylyltransferase 2 (CDS2, O95674); CDP-diacylglycerol--glycerol-3-phosphate 3-phosphatidyltransferase, mitochondrial (PGS1, Q32NB8); Phosphatidylglycerophosphatase and protein-tyrosine phosphatase 1 (PTPMT1, Q8WUK0); Cardiolipin synthase (CRLS1, Q9UJA2); Glycerol-3-phosphate acyltransferase

Genes in the diagram:
GPAM

Metabolites:
Anteisoheptadecanoyl-CoA; CDP-DG(i-15:0/a-17:0); Coenzyme A; Cytidine monophosphate; Cytidine triphosphate; Dihydroxyacetone phosphate; Glycerol 3-phosphate; Hydrogen Ion; Isopentadecanoyl-CoA; LysoPA(i-15:0/0:0); NAD; NADH; PG(16:0/16:0); Phosphate; Pyrophosphate; Water

References:
PMID 16678169, PMID 21173190, PMID 22409430, PMID 16460752